One subsystem of AGORA2 Escherichia coli DEC15C, a genome-scale metabolic model of Escherichia coli DEC15C, version 2.01: 18 reactions and 24 genes.

- L-aspartate + H2O + O2 -> Hydrogen peroxide + Ammonium + Oxaloacetate in the cytosol. L-aspartate oxidase (EC 1.4.3.16), encoded by WP_001094498.1 or BE64_RS10455. MetaNetX MNXR81763.
- L-aspartate + Fumarate -> H+ + Iminoaspartate + Succinate in the cytosol. L-aspartate oxidase (EC 1.4.3.16), no gene assigned.
- Dihydroxyacetone phosphate + Iminoaspartate -> 2 H2O + phosphate + quinolinate(2-) in the cytosol. quinolinate synthase (EC 4.1.99.-), encoded by 868208.3.551.peg. MetaNetX MNXR84092.
- 2 H+ + 5-Phospho-alpha-D-ribose 1-diphosphate + quinolinate(2-) -> CO2 + Nicotinate D-ribonucleotide + Diphosphate in the cytosol. Nicotinate-Nucleotide Diphosphorylase (Carboxylating) (EC 2.4.2.19), encoded by 868208.3.5107.peg. Rhea 12736; KEGG R03348; MetaNetX MNXR101980.
- ATP + H+ + Nicotinate D-ribonucleotide -> Deamino-NAD+ + Diphosphate in the cytosol. Nicotinate-Nucleotide Adenylyltransferase (EC 2.7.7.1, 2.7.7.18), encoded by 868208.3.452.peg. Rhea 22863; KEGG R03005; MetaNetX MNXR101978.
- ATP + Deamino-NAD+ + Ammonium -> AMP + H+ + NAD+ + Diphosphate in the cytosol. NAD synthase (nh3) (EC 6.3.1.5, 6.3.5.1), encoded by 868208.3.1926.peg. Rhea 21191; KEGG R00189; MetaNetX MNXR101897.
- ATP + Deamino-NAD+ + L-glutamine + H2O -> AMP + L-glutamate + H+ + NAD+ + Diphosphate in the cytosol. NAD Synthase (Glutamine-Hydrolysing) (EC 6.3.5.1), encoded by WP_000970144.1. Rhea 24387; KEGG R00257; MetaNetX MNXR97678.
- 5,6-Dimethylbenzimidazole + Nicotinate D-ribonucleotide -> N1-(5-Phospho-alpha-D-ribosyl)-5,6-dimethylbenzimidazole + H+ + Nicotinate in the cytosol. Nicotinate-nucleotide dimethylbenzimidazole phosphoribosyltransferase (EC 2.4.2.21), encoded by BE64_RS13130 or WP_001193786.1. MetaNetX MNXR3837.
- H+ + Nicotinate + 5-Phospho-alpha-D-ribose 1-diphosphate -> Nicotinate D-ribonucleotide + Diphosphate in the cytosol. NAPRTase (EC 2.4.2.11), encoded by WP_001440576.1 or BE64_RS19820. MetaNetX MNXR101910.
- H2O + Nicotinate D-ribonucleotide -> Nicotinate D-ribonucleoside + phosphate in the cytosol. Nicotinate D-Ribonucleotide Phosphohydrolase (EC 3.1.3.-, 3.1.3.5), encoded by BE64_RS22105. Rhea 30938; KEGG R03346; MetaNetX MNXR102027.
- H+ + Nicotinate + alpha-D-Ribose 1-phosphate <-> Nicotinate D-ribonucleoside + phosphate in the cytosol. nucleotide phosphatase (EC 2.4.2.1), encoded by BE64_RS00800 or WP_000224877.1. MetaNetX MNXR3856.
- L-aspartate + O2 -> Hydrogen peroxide + H+ + Iminoaspartate in the cytosol. L-aspartate oxidase (EC 1.4.3.16), encoded by 868208.3.2889.peg. MetaNetX MNXR81767.
- ATP + NAD+ -> ADP + H+ + NADP+ in the cytosol. NAD Kinase (EC 2.7.1.23), no gene assigned. Rhea 18632; KEGG R00104; MetaNetX MNXR101882.
- ATP + H+ + NMN -> NAD+ + Diphosphate in the cytosol. nicotinamide-nucleotide adenylyltransferase (EC 2.7.7.1, 2.7.7.18), encoded by BE64_RS00770 or BE64_RS21440. Rhea 21363; KEGG R00137; MetaNetX MNXR95841.
- ADP + H+ + NMN -> ATP + N-Ribosylnicotinamide in the cytosol. NMN phosphatase (EC 3.1.3.2), encoded by BE64_RS00770 or BE64_RS00605. MetaNetX MNXR4644.
- phosphate + N-Ribosylnicotinamide <-> H+ + Nicotinamide + alpha-D-Ribose 1-phosphate in the cytosol. Purine-Nucleoside Phosphorylase (EC 2.4.2.-, 2.4.2.1), encoded by BE64_RS00800 or WP_000224877.1. KEGG R02294; MetaNetX MNXR103048.
- H2O + Nicotinamide -> Nicotinate + Ammonium in the cytosol. nicotinamidase (EC 3.5.1.19), encoded by BE64_RS14775. MetaNetX MNXR83458.
- NAD+ + NADPH <-> NADH + NADP+ in the cytosol. NAD(P) transhydrogenase (B-specific) (EC 1.6.1.1), encoded by (BE64_RS02985 or WP_001120810.1) or BE64_RS15560 or (BE64_RS15565 or WP_000014036.1). MetaNetX MNXR3771.

Subsystem: NAD metabolism